One subsystem of AGORA2 Acinetobacter pittii TG6411, a genome-scale metabolic model of Acinetobacter pittii TG6411, version 2.01: 11 reactions and 15 genes.

reaction | equation | compartment | EC | gene rule | PMID
2,5-dioxopentanoate:NADP+ 5-oxidoreductase | 2,5-Dioxopentanoate + H2O + NADP+ ⇌ 2-Oxoglutarate + 2 H+ + NADPH | cytosol | 1.2.1.3, 1.2.1.26 | B801_RS0117740 or B801_RS0104615 | -
arabinose-5-phosphate isomerase | D-ribulose 5-phosphate(2-) ⇌ D-Arabinose 5-phosphate | cytosol | 5.3.1.13 | B801_RS0113870 | -
L-arabinose isomerase | L-arabinose ⇌ L-Ribulose | cytosol | 5.3.1.4 | B801_RS0105850 | -
D ribose aldose ketose isomerase | D-ribose ⇌ D-ribulose | cytosol | - | B801_RS0116500 | -
D-Galactono-1,4-lactone hydroxyacylhydrolase | gamma-D-Galactonolactone + H2O ⇌ D-Galactonate + H+ | cytosol | - | WP_002120328.1 | -
L-ribulose-5-phosphate 3-epimerase | L-Ribulose 5-phosphate ⇌ L-Xylulose 5-phosphate | cytosol | 5.1.3.22, 5.-.-.- | 1221309.3.2813_38.peg | -
L-ribulose-phosphate 4-epimerase | L-Ribulose 5-phosphate ⇌ D-xylulose 5-phosphate(2-) | cytosol | 5.1.3.4 | WP_002119135.1 | -
UDP-4-deoxy-4-formamido-L-arabinose:undecaprenyl-phosphate 4-deoxy-4-formamido-L-arabinosyltransferase | Uridine 5-diphospho-beta-(4-deoxy-4-formamido-L-arabinose) + Undecaprenyl phosphate ⇌ Undecaprenyl phosphate alpha-L-Ara4FN + UDP | cytosol | - | B801_RS0114825 | -
UDPglucoseNAD+ oxidoreductase | H2O + 2 NAD+ + UDPglucose ⇌ 3 H+ + 2 NADH + UDP-D-glucuronate | cytosol | 1.1.1.22 | B801_RS0117050 or B801_RS0116995 or B801_RS0116975 | -
xylose isomerase | aldehydo-D-xylose ⇌ D-xylulose | cytosol | 5.3.1.5 | WP_017400313.1 or B801_RS0117055 | -
D-Xylonate hydro-lyase | D-Xylonate → 2-Dehydro-3-deoxy-D-xylonate + H2O | cytosol | 4.2.1.82 | B801_RS0114765 or B801_RS0114765 | -

Genes: B801_RS0117740, B801_RS0104615, B801_RS0113870, B801_RS0105850, B801_RS0116500, WP_002120328.1, 1221309.3.2813_38.peg, WP_002119135.1, B801_RS0114825, B801_RS0117050, B801_RS0116995, B801_RS0116975, WP_017400313.1, B801_RS0117055, B801_RS0114765

Subsystem: Pentose and glucuronate interconversions